One subsystem of JX_bin_15_pep (JianfengLiu1/Biohydrogen_GEMs_iMeta), a genome-scale metabolic model of an organism or community that the file does not name: 13 reactions and 9 genes.
The model file names no subsystems; reactions are grouped by the subsystem or pathway that their identifiers have in BiGG, VMH, KEGG or MetaCyc, so a group may be only a fragment of its pathway.

1. Acetyl-CoA C-acetyltransferase, EC 2.3.1.9
   2 Acetyl-CoA <-> Acetoacetyl-CoA + Coenzyme A  (cytosol)
   Genes: JX_bin_15_GM000098 or JX_bin_15_GM000692
   Rhea 21036, 21037; KEGG R00238; MetaNetX MNXR95194

2. Acetyl-CoA C-acyltransferase (hexanoyl-CoA) (r), EC 2.3.1.9
   Acetyl-CoA + Hexanoyl-CoA (n-C6:0CoA) <-> 3-Oxooctanoyl-CoA + Coenzyme A  (cytosol)
   Genes: JX_bin_15_GM000098
   MetaNetX MNXR95197

3. Acetyl-CoA C-acyltransferase (octanoyl-CoA) (r), EC 2.3.1.16, 2.3.1.9
   Acetyl-CoA + Octanoyl-CoA (n-C8:0CoA) <-> 3-Oxodecanoyl-CoA + Coenzyme A  (cytosol)
   Genes: JX_bin_15_GM000098
   Rhea 31087, 31088; KEGG R03778; MetaNetX MNXR95198

4. Acetyl-CoA C-acyltransferase (decanoyl-CoA) (r), EC 2.3.1.9
   Acetyl-CoA + Decanoyl-CoA (n-C10:0CoA) <-> 3-Oxododecanoyl-CoA + Coenzyme A  (cytosol)
   Genes: JX_bin_15_GM000098
   MetaNetX MNXR95199

5. Acetyl-CoA C-acyltransferase (dodecanoyl-CoA) (r), EC 2.3.1.16, 2.3.1.9
   Acetyl-CoA + Dodecanoyl-CoA (n-C12:0CoA) <-> 3-Oxotetradecanoyl-CoA + Coenzyme A  (cytosol)
   Genes: JX_bin_15_GM000098
   Rhea 31091, 31092; KEGG R03858; MetaNetX MNXR95201

6. Acetyl-CoA C-acyltransferase (tetradecanoyl-CoA) (r), EC 2.3.1.155, 2.3.1.16, 2.3.1.9
   Acetyl-CoA + Tetradecanoyl-CoA (n-C14:0CoA) <-> 3-Oxohexadecanoyl-CoA + Coenzyme A  (cytosol)
   Genes: JX_bin_15_GM000098
   Rhea 18161, 18162; KEGG R03991; MetaNetX MNXR95203

7. Acetyl-CoA carboxylase, EC 6.4.1.2
   Acetyl-CoA + ATP + Bicarbonate -> ADP + H+ + Malonyl CoA + Phosphate  (cytosol)
   Genes: JX_bin_15_GM000392 or JX_bin_15_GM000420
   Rhea 11308, 11309; KEGG R00742; MetaNetX MNXR95219

8. Acyl-CoA dehydrogenase (butanoyl-CoA)
   Crotonoyl-CoA + Flavin adenine dinucleotide reduced -> Butanoyl-CoA + Flavin adenine dinucleotide oxidized  (cytosol)
   Genes: JX_bin_15_GM000782 or JX_bin_15_GM000783 or JX_bin_15_GM001126

9. Acetyl-CoA C-acyltransferase (butanoyl-CoA) (r), EC 2.3.1.16, 2.3.1.9
   Acetyl-CoA + Butanoyl-CoA <-> 3-Oxohexanoyl-CoA + Coenzyme A  (cytosol)
   Genes: JX_bin_15_GM000098
   Rhea 31111, 31112; KEGG R01177; MetaNetX MNXR95196

10. Acetyl-CoA:oxalate CoA-transferase
   Acetyl-CoA + Oxalate <-> Acetate + Oxalyl-CoA  (cytosol)
   Genes: JX_bin_15_GM000931

11. 3-hydroxyacyl-CoA dehydratase (3-hydroxyhexadecanoyl-CoA), EC 4.2.1.17, 4.2.1.74
   (S)-3-Hydroxyhexadecanoyl-CoA <-> H2O + Trans-Hexadec-2-enoyl-CoA  (cytosol)
   Rhea 31163, 31164; KEGG R04738; MetaNetX MNXR97892

12. 3-hydroxyacyl-CoA dehydrogenase (acetoacetyl-CoA), EC 1.1.1.35
   (S)-3-Hydroxybutanoyl-CoA + Nicotinamide adenine dinucleotide -> Acetoacetyl-CoA + H+ + Nicotinamide adenine dinucleotide - reduced  (cytosol)
   Genes: JX_bin_15_GM001129
   Rhea 30799, 30800; KEGG R01975; MetaNetX MNXR100541

13. 3-hydroxyacyl-CoA dehydrogenase (3-oxohexadecanoyl-CoA), EC 1.1.1.211, 1.1.1.35
   (S)-3-Hydroxyhexadecanoyl-CoA + Nicotinamide adenine dinucleotide -> 3-Oxohexadecanoyl-CoA + H+ + Nicotinamide adenine dinucleotide - reduced  (cytosol)
   Rhea 31159, 31160; KEGG R04737; MetaNetX MNXR100548

Genes: JX_bin_15_GM000098, JX_bin_15_GM000692, JX_bin_15_GM000392, JX_bin_15_GM000420, JX_bin_15_GM000782, JX_bin_15_GM000783, JX_bin_15_GM001126, JX_bin_15_GM000931, JX_bin_15_GM001129

Subsystem: Membrane Lipid Metabolism